One subsystem of EMBL GEMs Nitrospira cf moscoviensis SBR1015, a genome-scale metabolic model of Nitrospira cf moscoviensis SBR1015: 3 reactions and 2 genes.
The model file names no subsystems; reactions are grouped by the subsystem or pathway that their identifiers have in BiGG, VMH, KEGG or MetaCyc, so a group may be only a fragment of its pathway.

1. Glycine C acetyltransferase  irreversible, EC 2.3.1.37
   L-2-Amino-3-oxobutanoate + CoA → Acetyl-CoA + Glycine  (cytosol)
   Genes: WP_087473158.1

2. L-allo-Threonine Aldolase, EC 4.1.2.5
   L-Allo-threonine → Acetaldehyde + Glycine  (cytosol)
   Genes: WP_087473156.1

3. Threonine aldolase, EC 4.1.2.5
   L-Threonine → Acetaldehyde + Glycine  (cytosol)
   Genes: WP_087473156.1

Genes: WP_087473158.1, WP_087473156.1

Subsystem: Glycine, serine, alanine, and threonine metabolism